Arginine and proline metabolism in Mogibacterium sp CM50
Subsystem of AGORA2 Mogibacterium sp CM50, a genome-scale metabolic model of Mogibacterium sp CM50, version 2.01. It holds 9 reactions and 17 genes.
Reactions are grouped by the subsystem they have in other AGORA2 strains.

reaction | equation | compartment | EC | gene rule | PMID
5-Aminopentanoate:lipoate oxidoreductase (cyclizing) | 5-Aminopentanoate + Lipoate <-> dihydrolipoate + H+ + D-proline | cytoplasm | 1.4.1.12, 1.21.4.1 | HMPREF1152_RS09215 or HMPREF1152_RS09265 or HMPREF1152_RS02760 or HMPREF1152_RS02800 or HMPREF1152_RS02795 or HMPREF1152_RS04385 or HMPREF1152_RS02775 or HMPREF1152_RS04385 or HMPREF1152_RS02775 or HMPREF1152_RS02760 or HMPREF1152_RS02800 or HMPREF1152_RS02795 | -
proline racemase | L-proline <-> D-proline | cytoplasm | 5.1.1.4 | HMPREF1152_RS04410 or HMPREF1152_RS02765 | -
5-deoxyadenosine nuclosidase | 5-Deoxyadenosine + H2O -> 5-deoxyribose + Adenine | cytoplasm | - | - | -
Carbamate kinase | ATP + CO2 + Ammonium <-> ADP + Carbamoyl phosphate + 2 H+ | cytoplasm | 2.7.2.2 | HMPREF1152_RS05315 | -
L-Erythro-4-Hydroxyglutamate:2-Oxoglutarate Aminotransferase | 2-Oxoglutarate + erythro-4-hydroxy-L-glutamate(1-) -> 4-hydroxy-2-oxoglutarate(2-) + L-glutamate | cytoplasm | 2.6.1.1 | HMPREF1152_RS02835 or HMPREF1152_RS03510 or HMPREF1152_RS07175 or HMPREF1152_RS04115 | -
methylthioadenosine nucleosidase | 5-Methylthioadenosine + H2O -> 5-Methylthio-D-ribose + Adenine | cytoplasm | 3.2.2.16 | HMPREF1152_RS07165 and HMPREF1152_RS07165 | -
ornithine cyclodeaminase | Ornithine -> Ammonium + L-proline | cytoplasm | 4.3.1.12 | HMPREF1152_RS03490 | -
L-ProlineNADP+ 5-oxidoreductase | NADP+ + L-proline <-> 1-Pyrroline-5-carboxylate + 2 H+ + NADPH | cytoplasm | 1.5.1.2 | HMPREF1152_RS05355 | -
L-ProlineNAD+ 5-Oxidoreductase | NAD+ + L-proline -> 1-Pyrroline-5-carboxylate + 2 H+ + NADH | cytoplasm | 1.5.1.2, 1.5.99.8 | HMPREF1152_RS05355 | -

Genes: HMPREF1152_RS09215, HMPREF1152_RS09265, HMPREF1152_RS02760, HMPREF1152_RS02800, HMPREF1152_RS02795, HMPREF1152_RS04385, HMPREF1152_RS02775, HMPREF1152_RS05315, HMPREF1152_RS02835, HMPREF1152_RS03510, HMPREF1152_RS07175, HMPREF1152_RS04115, HMPREF1152_RS07165, HMPREF1152_RS03490, HMPREF1152_RS05355, HMPREF1152_RS04410, HMPREF1152_RS02765